Biosynthesis of secondary metabolites - Helicobacter pylori P12 (part 2 of 2)
KEGG pathway hpp01110
Organism: Helicobacter pylori P12 (Prokaryotes > Bacteria > Campylobacterota > Helicobacter)
Projected from a reference pathway through KEGG orthologs, so not all of it need apply to this organism.

Further reactions:
  trans,trans-Farnesyl diphosphate <=> all-trans-Octaprenyl diphosphate. trans,trans-Farnesyl diphosphate + 5 Isopentenyl diphosphate <=> all-trans-Octaprenyl diphosphate + 5 Diphosphate (R09248, EC 2.5.1.90). Catalysed by octaprenyl-diphosphate synthase: ispB (HPP12_0240).
  Acyl-carrier protein + Malonyl-CoA <=> Malonyl-[acyl-carrier protein]. Malonyl-CoA + Acyl-carrier protein <=> CoA + Malonyl-[acyl-carrier protein] (R01626, EC 2.3.1.39). Catalysed by [acyl-carrier-protein] S-malonyltransferase: fabD (HPP12_0093).
  Acetyl-CoA <=> Malonyl-CoA. ATP + Acetyl-CoA + HCO3- <=> ADP + Orthophosphate + Malonyl-CoA (R00742, EC 6.4.1.2). Catalysed by acetyl-CoA carboxylase, biotin carboxylase subunit: HPP12_1051; acetyl-CoA carboxylase carboxyl transferase subunit alpha: accA (HPP12_0564); acetyl-CoA carboxylase carboxyl transferase subunit beta: accD (HPP12_0946); acetyl-CoA carboxylase biotin carboxyl carrier protein: HPP12_1050.
  Acetate <=> Acetyl-CoA. ATP + Acetate + CoA <=> AMP + Diphosphate + Acetyl-CoA (R00235, EC 6.2.1.1). Catalysed by acetyl-CoA synthetase: HPP12_0399.
  Malonyl-CoA <=> Dodecanoyl-[acyl-carrier protein]. Malonyl-CoA + Acetyl-CoA <=> Dodecanoyl-[acyl-carrier protein] (R11671). Catalysed by 3-oxoacyl-[acyl-carrier protein] reductase: fabG (HPP12_0567); enoyl-[acyl-carrier protein] reductase I: fabI (HPP12_0196); [acyl-carrier-protein] S-malonyltransferase: fabD.
  L-Aspartate <=> Oxaloacetate. L-Aspartate + 2-Oxoglutarate <=> Oxaloacetate + L-Glutamate (R00355, EC 2.6.1.1). Catalysed by aspartate aminotransferase: aspB.
  Pyruvate <=> Phosphoenolpyruvate. ATP + Pyruvate + H2O <=> AMP + Phosphoenolpyruvate + Orthophosphate (R00199, EC 2.7.9.2). Catalysed by pyruvate, water dikinase: ppsA (HPP12_0121).
  Pyruvate <=> Acetyl-CoA. 2 Reduced ferredoxin + Acetyl-CoA + CO2 + 2 H+ <=> 2 Oxidized ferredoxin + Pyruvate + CoA (R01196, EC 1.2.7.1, 1.2.7.11). Catalysed by pyruvate ferredoxin oxidoreductase alpha subunit: porA (HPP12_1075); pyruvate ferredoxin oxidoreductase beta subunit: porB (HPP12_1076); pyruvate ferredoxin oxidoreductase delta subunit: porD (HPP12_1074); pyruvate ferredoxin oxidoreductase gamma subunit: porG (HPP12_1073); 2-oxoglutarate/2-oxoacid ferredoxin oxidoreductase subunit alpha: oorA (HPP12_0596); 2-oxoglutarate/2-oxoacid ferredoxin oxidoreductase subunit beta: oorB (HPP12_0597).
  4-Coumarate <=> 4-Hydroxystyrene. 4-Coumarate <=> 4-Hydroxystyrene + CO2 (R02952, EC 4.1.1.102). Catalysed by flavin prenyltransferase: ubiD.
  L-Tyrosine <=> 3-(4-Hydroxyphenyl)pyruvate. L-Tyrosine + 2-Oxoglutarate <=> 3-(4-Hydroxyphenyl)pyruvate + L-Glutamate (R00734, EC 2.6.1.1). Catalysed by aspartate aminotransferase: aspB.
  Dimethylallyl diphosphate <=> tRNA containing 6-isopentenyladenosine. Dimethylallyl diphosphate + tRNA adenine <=> Diphosphate + tRNA containing 6-isopentenyladenosine (R01122, EC 2.5.1.75). Catalysed by tRNA dimethylallyltransferase: miaA (HPP12_1387).
  Dimethylallyl diphosphate <=> 1-Hydroxy-2-methyl-2-butenyl 4-diphosphate. Dimethylallyl diphosphate + 2 Oxidized ferredoxin + H2O <=> 1-Hydroxy-2-methyl-2-butenyl 4-diphosphate + 2 Reduced ferredoxin + 2 H+ (R08210, EC 1.17.7.4). Catalysed by 4-hydroxy-3-methylbut-2-en-1-yl diphosphate reductase: lytB.
  Chorismate <=> 3-[(1-Carboxyvinyl)oxy]benzoate. Chorismate <=> 3-[(1-Carboxyvinyl)oxy]benzoate + H2O (R10666, EC 4.2.1.151). Catalysed by chorismate dehydratase: HPP12_0787.
  3-[(1-Carboxyvinyl)oxy]benzoate <=> 6-Amino-6-deoxyfutalosine. S-Adenosyl-L-methionine + 3-[(1-Carboxyvinyl)oxy]benzoate + H2O <=> 6-Amino-6-deoxyfutalosine + L-Methionine + HCO3- (R10667, EC 2.5.1.120). Catalysed by aminodeoxyfutalosine synthase: HPP12_0667.
  6-Amino-6-deoxyfutalosine <=> Dehypoxanthine futalosine. 6-Amino-6-deoxyfutalosine + H2O <=> Dehypoxanthine futalosine + Adenine (R10668, EC 3.2.2.30). Catalysed by adenosylhomocysteine/aminodeoxyfutalosine nucleosidase: HPP12_0092.
  Dehypoxanthine futalosine <=> Cyclic dehypoxanthine futalosine. Dehypoxanthine futalosine + S-Adenosyl-L-methionine <=> Cyclic dehypoxanthine futalosine + 5'-Deoxyadenosine + L-Methionine (R08588, EC 1.21.98.1). Catalysed by cyclic dehypoxanthinyl futalosine synthase: HPP12_0669.
  Cyclic dehypoxanthine futalosine <=> 1,4-Dihydroxy-6-naphthoate. Cyclic dehypoxanthine futalosine <=> 1,4-Dihydroxy-6-naphthoate + Glycerone (R08589, EC 4.1.99.29). Catalysed by 5,8-dihydroxy-2-naphthoate synthase: HPP12_0151.
  6-Amino-6-deoxyfutalosine <=> Futalosine. 6-Amino-6-deoxyfutalosine + H2O <=> Futalosine + Ammonia (R10695, EC 3.5.4.40). Catalysed by aminodeoxyfutalosine deaminase: HPP12_0266.
  2-Oxoglutarate <=> Succinyl-CoA. 2 Reduced ferredoxin + Succinyl-CoA + CO2 + 2 H+ <=> 2 Oxidized ferredoxin + 2-Oxoglutarate + CoA (R01197, EC 1.2.7.11, 1.2.7.3). Catalysed by 2-oxoglutarate/2-oxoacid ferredoxin oxidoreductase subunit alpha: oorA; 2-oxoglutarate/2-oxoacid ferredoxin oxidoreductase subunit beta: oorB; 2-oxoglutarate ferredoxin oxidoreductase subunit delta: oorD (HPP12_0595); 2-oxoglutarate ferredoxin oxidoreductase subunit gamma: oorC (HPP12_0598).
  Uroporphyrinogen I <=> Coproporphyrinogen I. Uroporphyrinogen I <=> Coproporphyrinogen I + 4 CO2 (R04972, EC 4.1.1.37). Catalysed by uroporphyrinogen decarboxylase: hemE.
  Heme <=> Biliverdin-IX-delta. Heme + 3 Reduced acceptor + 3 Oxygen <=> Biliverdin-IX-delta + CO + Fe2+ + 3 Acceptor + 3 H2O (R11816, EC 1.14.99.58). Catalysed by heme oxygenase (biliverdin-IX-beta and delta-forming): HPP12_0315.
  3-Phospho-D-glycerate <=> 3-Phospho-D-glyceroyl phosphate. ATP + 3-Phospho-D-glycerate <=> ADP + 3-Phospho-D-glyceroyl phosphate (R01512, EC 2.7.2.3). Catalysed by phosphoglycerate kinase: pgk (HPP12_1308).
  3-Phospho-D-glycerate <=> 3-Phosphonooxypyruvate. 3-Phospho-D-glycerate + NAD+ <=> 3-Phosphonooxypyruvate + NADH + H+ (R01513, EC 1.1.1.95). Catalysed by D-3-phosphoglycerate dehydrogenase / 2-oxoglutarate reductase: serA (HPP12_1023).
  L-Serine <=> Pyruvate. L-Serine <=> Pyruvate + Ammonia (R00220, EC 4.3.1.17). Catalysed by L-serine dehydratase: HPP12_0130.
  L-Serine <=> O-Phospho-L-serine. O-Phospho-L-serine + H2O <=> L-Serine + Orthophosphate (R00582, EC 3.1.3.3). Catalysed by phosphoserine phosphatase: serB (HPP12_0665).
  L-Cystathionine <=> L-Homocysteine. L-Cystathionine + H2O <=> L-Homocysteine + Ammonia + Pyruvate (R01286, EC 4.4.1.13). Catalysed by cysteine-S-conjugate beta-lyase: metB (HPP12_0108).
  2-Oxo-5-methylthiopentanoic acid <=> Homomethionine. 2-Oxo-5-methylthiopentanoic acid + L-Amino acid <=> Homomethionine + 2-Oxo acid (R08622, EC 2.6.1.-). Catalysed by branched-chain amino acid aminotransferase: ilvE.
  2-Phospho-D-glycerate <=> Phosphoenolpyruvate. 2-Phospho-D-glycerate <=> Phosphoenolpyruvate + H2O (R00658, EC 4.2.1.11). Catalysed by enolase 1/2/3: eno (HPP12_0153).
  2-Phospho-D-glycerate <=> 3-Phospho-D-glycerate (R01518, EC 5.4.2.12). Catalysed by 2,3-bisphosphoglycerate-independent phosphoglycerate mutase: pgm (HPP12_0970).
  Ammonia <=> L-Glutamine. L-Glutamine + H2O <=> L-Glutamate + Ammonia (R00256, EC 6.3.5.5). Catalysed by carbamoyl-phosphate synthase large subunit: carB; carbamoyl-phosphate synthase small subunit: carA.
  L-Proline <=> (S)-1-Pyrroline-5-carboxylate. L-Proline + NAD+ <=> (S)-1-Pyrroline-5-carboxylate + NADH + H+ (R01248, EC 1.5.1.2). Catalysed by pyrroline-5-carboxylate reductase: proC (HPP12_1124).
  L-Proline <=> (S)-1-Pyrroline-5-carboxylate. L-Proline + NADP+ <=> (S)-1-Pyrroline-5-carboxylate + NADPH + H+ (R01251, EC 1.5.1.2). Catalysed by pyrroline-5-carboxylate reductase: proC.
  L-Proline <=> (S)-1-Pyrroline-5-carboxylate. L-Proline + Quinone <=> (S)-1-Pyrroline-5-carboxylate + Hydroquinone (R01253, EC 1.5.5.2). Catalysed by RHH-type transcriptional regulator, proline utilization regulon repressor / proline dehydrogenase / delta 1-pyrroline-5-carboxylate dehydrogenase: putA (HPP12_0050).
  Phosphatidate <=> CDP-diacylglycerol. CDP-diacylglycerol + H2O <=> CMP + Phosphatidate (R01797, EC 3.6.1.26). Catalysed by CDP-diacylglycerol pyrophosphatase: cdh (HPP12_0871).
  CDP-diacylglycerol <=> Phosphatidylserine. CDP-diacylglycerol + L-Serine <=> CMP + Phosphatidylserine (R01800, EC 2.7.8.8). Catalysed by CDP-diacylglycerol---serine O-phosphatidyltransferase: pssA (HPP12_0373).
  Phosphatidylserine <=> Phosphatidylethanolamine. Phosphatidylserine <=> Phosphatidylethanolamine + CO2 (R02055, EC 4.1.1.65). Catalysed by phosphatidylserine decarboxylase: psd (HPP12_1356).
  Phosphatidate <=> CDP-diacylglycerol. CTP + Phosphatidate <=> Diphosphate + CDP-diacylglycerol (R01799, EC 2.7.7.41). Catalysed by phosphatidate cytidylyltransferase: cdsA (HPP12_0216).
  Phosphatidate <=> 1-Acyl-sn-glycerol 3-phosphate. Phosphatidate + CoA <=> 1-Acyl-sn-glycerol 3-phosphate + Acyl-CoA (R02241, EC 2.3.1.51). Catalysed by 1-acyl-sn-glycerol-3-phosphate acyltransferase: plsC (HPP12_1311).
  1,2-Diacyl-sn-glycerol <=> Phosphatidate. ATP + 1,2-Diacyl-sn-glycerol <=> ADP + Phosphatidate (R02240, EC 2.7.1.107). Catalysed by diacylglycerol kinase (ATP): dgkA (HPP12_0710).
  Phosphatidylcholine <=> (9Z,12Z,15Z)-Octadecatrienoic acid. Phosphatidylcholine + H2O <=> 1-Acyl-sn-glycero-3-phosphocholine + (9Z,12Z,15Z)-Octadecatrienoic acid (R07859, EC 3.1.1.4). Catalysed by phospholipase A1/A2: pldA (HPP12_0507).
  Phosphatidylcholine <=> (9Z,12Z,15Z)-Octadecatrienoic acid. Phosphatidylcholine + H2O <=> 2-Acyl-sn-glycero-3-phosphocholine + (9Z,12Z,15Z)-Octadecatrienoic acid (R07860, EC 3.1.1.32). Catalysed by phospholipase A1/A2: pldA.
  ADP <=> ATP. ATP + NDP <=> ADP + Nucleoside triphosphate (R00331, EC 2.7.4.6). Catalysed by nucleoside-diphosphate kinase: ndk (HPP12_0199).
  S-Adenosylmethioninamine + Putrescine <=> Spermidine. S-Adenosylmethioninamine + Putrescine <=> 5'-Methylthioadenosine + Spermidine (R01920, EC 2.5.1.16). Catalysed by spermidine synthase: speE (HPP12_0839).
  sn-Glycerol 3-phosphate <=> Glycerone phosphate. sn-Glycerol 3-phosphate + NAD+ <=> Glycerone phosphate + NADH + H+ (R00842, EC 1.1.1.94). Catalysed by glycerol-3-phosphate dehydrogenase (NAD(P)+): gpsA (HPP12_0957).
  sn-Glycerol 3-phosphate <=> Glycerone phosphate. sn-Glycerol 3-phosphate + NADP+ <=> Glycerone phosphate + NADPH + H+ (R00844, EC 1.1.1.94). Catalysed by glycerol-3-phosphate dehydrogenase (NAD(P)+): gpsA.
  sn-Glycerol 3-phosphate <=> 1-Acyl-sn-glycerol 3-phosphate. Acyl phosphate + sn-Glycerol 3-phosphate <=> 1-Acyl-sn-glycerol 3-phosphate + Orthophosphate (R12241, EC 2.3.1.275). Catalysed by acyl phosphate:glycerol-3-phosphate acyltransferase: HPP12_1487.
  D-Ribulose 5-phosphate <=> D-Xylulose 5-phosphate (R01529, EC 5.1.3.1). Catalysed by ribulose-phosphate 3-epimerase: rpe (HPP12_1526).
  2-Polyprenyl-6-methoxy-1,4-benzoquinone <=> 2-Polyprenyl-3-methyl-6-methoxy-1,4-benzoquinone. 2-Polyprenyl-6-methoxy-1,4-benzoquinone + S-Adenosyl-L-methionine <=> 2-Polyprenyl-3-methyl-6-methoxy-1,4-benzoquinone + S-Adenosyl-L-homocysteine (R08774). Catalysed by demethylmenaquinone methyltransferase / 2-methoxy-6-polyprenyl-1,4-benzoquinol methylase: ubiE.
  D-Fructose 1,6-bisphosphate <=> Glycerone phosphate + D-Glyceraldehyde 3-phosphate (R01068, EC 4.1.2.13). Catalysed by fructose-bisphosphate aldolase, class II: fba (HPP12_0173).
  D-Glyceraldehyde 3-phosphate <=> Glycerone phosphate (R01015, EC 5.3.1.1). Catalysed by triosephosphate isomerase (TIM): HPP12_0195.
  D-Glyceraldehyde 3-phosphate <=> 3-Phospho-D-glyceroyl phosphate. D-Glyceraldehyde 3-phosphate + Orthophosphate + NAD+ <=> 3-Phospho-D-glyceroyl phosphate + NADH + H+ (R01061, EC 1.2.1.12). Catalysed by glyceraldehyde 3-phosphate dehydrogenase (phosphorylating): HPP12_0918, gap (HPP12_1309).
  D-Glyceraldehyde 3-phosphate + D-Fructose 6-phosphate <=> D-Erythrose 4-phosphate + D-Xylulose 5-phosphate. D-Fructose 6-phosphate + D-Glyceraldehyde 3-phosphate <=> D-Erythrose 4-phosphate + D-Xylulose 5-phosphate (R01067, EC 2.2.1.1). Catalysed by transketolase: tktA (HPP12_0356).
  D-Glyceraldehyde 3-phosphate + Sedoheptulose 7-phosphate <=> D-Xylulose 5-phosphate + D-Ribose 5-phosphate. Sedoheptulose 7-phosphate + D-Glyceraldehyde 3-phosphate <=> D-Ribose 5-phosphate + D-Xylulose 5-phosphate (R01641, EC 2.2.1.1). Catalysed by transketolase: tktA.
  D-Ribose 5-phosphate <=> 5-Phospho-alpha-D-ribose 1-diphosphate. ATP + D-Ribose 5-phosphate <=> AMP + 5-Phospho-alpha-D-ribose 1-diphosphate (R01049, EC 2.7.6.1). Catalysed by ribose-phosphate pyrophosphokinase: prsA (HPP12_0751).
  D-Ribose 5-phosphate <=> D-Ribulose 5-phosphate (R01056, EC 5.3.1.6). Catalysed by ribose 5-phosphate isomerase B: rpiB (HPP12_0580).
  D-Glyceraldehyde 3-phosphate + Sedoheptulose 7-phosphate <=> D-Erythrose 4-phosphate + D-Fructose 6-phosphate. Sedoheptulose 7-phosphate + D-Glyceraldehyde 3-phosphate <=> D-Erythrose 4-phosphate + D-Fructose 6-phosphate (R08575, EC 2.2.1.2). Catalysed by transaldolase: tal (HPP12_1473).
  D-Fructose 6-phosphate <=> D-Fructose 1,6-bisphosphate. D-Fructose 1,6-bisphosphate + H2O <=> D-Fructose 6-phosphate + Orthophosphate (R00762, EC 3.1.3.11). Catalysed by fructose-1,6-bisphosphatase I: fbp (HPP12_1525).
  Indole <=> L-Tryptophan. L-Serine + Indole <=> L-Tryptophan + H2O (R00674, EC 4.2.1.20). Catalysed by tryptophan synthase alpha chain: trpA; tryptophan synthase beta chain: trpB.
  L-Arginine <=> Urea + L-Ornithine. L-Arginine + H2O <=> L-Ornithine + Urea (R00551, EC 3.5.3.1). Catalysed by arginase: rocF (HPP12_1513).
  L-Arginine <=> Agmatine. L-Arginine <=> Agmatine + CO2 (R00566, EC 4.1.1.19). Catalysed by arginine decarboxylase: speA (HPP12_1002).
  Agmatine <=> N-Carbamoylputrescine. Agmatine + H2O <=> N-Carbamoylputrescine + Ammonia (R01416, EC 3.5.3.12). Catalysed by agmatine deiminase: HPP12_0043.
  Agmatine <=> N1-[(S)-3-amino-3-carboxypropyl]agmatine. N1-[(S)-3-amino-3-carboxypropyl]agmatine + NADP+ + H2O <=> Agmatine + L-Aspartate 4-semialdehyde + NADPH + H+ (R13291, EC 1.5.1.55). Catalysed by carboxyaminopropylagmatine dehydrogenase: HPP12_1485.
  N1-[(S)-3-amino-3-carboxypropyl]agmatine <=> N1-(3-Aminopropyl)agmatine. N1-[(S)-3-amino-3-carboxypropyl]agmatine <=> N1-(3-Aminopropyl)agmatine + CO2 (R13284, EC 4.1.1.127). Catalysed by carboxyaminopropylagmatine decarboxylase: nspC (HPP12_0018).
  Prephenate <=> 3-(4-Hydroxyphenyl)pyruvate. Prephenate + NAD+ <=> 3-(4-Hydroxyphenyl)pyruvate + CO2 + NADH + H+ (R01728, EC 1.3.1.12). Catalysed by prephenate dehydrogenase: tyrA (HPP12_1375).
  Isocitrate <=> Oxalosuccinate. Isocitrate + NADP+ <=> Oxalosuccinate + NADPH + H+ (R01899, EC 1.1.1.42). Catalysed by isocitrate dehydrogenase: icd (HPP12_0023).
  Oxalosuccinate <=> 2-Oxoglutarate. Oxalosuccinate <=> 2-Oxoglutarate + CO2 (R00268, EC 1.1.1.42). Catalysed by isocitrate dehydrogenase: icd.
  (S)-Malate <=> Oxaloacetate. (S)-Malate + Quinone <=> Oxaloacetate + Hydroquinone (R00361, EC 1.1.5.4). Catalysed by malate dehydrogenase (quinone): HPP12_0089.
  (S)-Malate <=> Fumarate. (S)-Malate <=> Fumarate + H2O (R01082, EC 4.2.1.2). Catalysed by fumarate hydratase, class II: fumC (HPP12_1289).
  D-Glucose 1-phosphate <=> alpha-D-Glucose 6-phosphate (R00959, EC 5.4.2.2). Catalysed by phosphomannomutase / phosphoglucomutase: HPP12_1241.
  alpha-D-Glucose 6-phosphate <=> beta-D-Glucose 6-phosphate (R02739, EC 5.3.1.9). Catalysed by glucose-6-phosphate isomerase: pgi (HPP12_1132).
  beta-D-Glucose 6-phosphate <=> D-Glucono-1,5-lactone 6-phosphate. beta-D-Glucose 6-phosphate + NADP+ <=> D-Glucono-1,5-lactone 6-phosphate + NADPH + H+ (R02736, EC 1.1.1.363, 1.1.1.49). Catalysed by glucose-6-phosphate 1-dehydrogenase: HPP12_1066.
  D-Glucono-1,5-lactone 6-phosphate <=> 6-Phospho-D-gluconate. D-Glucono-1,5-lactone 6-phosphate + H2O <=> 6-Phospho-D-gluconate (R02035, EC 3.1.1.31). Catalysed by 6-phosphogluconolactonase: HPP12_1067.
  beta-D-Glucose 6-phosphate <=> D-Glucono-1,5-lactone 6-phosphate. beta-D-Glucose 6-phosphate + NAD+ <=> D-Glucono-1,5-lactone 6-phosphate + NADH + H+ (R10907, EC 1.1.1.363). Catalysed by glucose-6-phosphate 1-dehydrogenase: HPP12_1066.
  alpha-D-Glucose 6-phosphate <=> beta-D-Fructose 6-phosphate (R02740, EC 5.3.1.9). Catalysed by glucose-6-phosphate isomerase: pgi.
  alpha-D-Glucose 6-phosphate <=> D-Fructose 6-phosphate (R13199, EC 5.3.1.9). Catalysed by glucose-6-phosphate isomerase: pgi.
  D-Glucose 1-phosphate <=> D-Glucose 6-phosphate (R08639, EC 5.4.2.2). Catalysed by phosphomannomutase / phosphoglucomutase: HPP12_1241.
  D-Glucose 6-phosphate <=> D-Glucose. ATP + D-Glucose <=> ADP + D-Glucose 6-phosphate (R00299, EC 2.7.1.2). Catalysed by glucokinase: glk (HPP12_1068).
  D-Glucose 6-phosphate <=> D-Fructose 6-phosphate (R00771, EC 5.3.1.9). Catalysed by glucose-6-phosphate isomerase: pgi.
  Succinate <=> Fumarate. Quinone + Succinate <=> Hydroquinone + Fumarate (R02164, EC 1.3.5.1). Catalysed by succinate dehydrogenase flavoprotein subunit: frdA (HPP12_0193); succinate dehydrogenase iron-sulfur subunit: frdB (HPP12_0192); succinate dehydrogenase subunit C: frdC (HPP12_0194).
  Fe-coproporphyrin III <=> Coproporphyrin III. Fe-coproporphyrin III + 2 H+ <=> Coproporphyrin III + Fe2+ (R11329, EC 4.99.1.9). Catalysed by protoporphyrin/coproporphyrin ferrochelatase: hemH.
  Aminofructose 6-phosphate <=> Iminoerythrose 4-phosphate. Aminofructose 6-phosphate + D-Ribose 5-phosphate <=> Iminoerythrose 4-phosphate + Sedoheptulose 7-phosphate (R06590, EC 2.2.1.1). Catalysed by transketolase: tktA.
  AMP <=> ADP. ATP + AMP <=> 2 ADP (R00127, EC 2.7.4.3). Catalysed by adenylate kinase: adk (HPP12_0627).
  IMP <=> Xanthosine 5'-phosphate. IMP + NAD+ + H2O <=> Xanthosine 5'-phosphate + NADH + H+ (R01130, EC 1.1.1.205). Catalysed by IMP dehydrogenase: guaB (HPP12_0836).
  Xanthosine 5'-phosphate <=> Xanthine. Xanthosine 5'-phosphate + Diphosphate <=> Xanthine + 5-Phospho-alpha-D-ribose 1-diphosphate (R02142, EC 2.4.2.22). Catalysed by xanthine phosphoribosyltransferase: gpt (HPP12_0744).
  Xanthosine 5'-phosphate <=> Xanthosine. Xanthosine 5'-phosphate + H2O <=> Xanthosine + Orthophosphate (R02719, EC 3.1.3.5). Catalysed by 5'/3'-nucleotidase: surE (HPP12_0927).
  Xanthosine <=> Xanthine. Xanthosine + Orthophosphate <=> Xanthine + alpha-D-Ribose 1-phosphate (R02297, EC 2.4.2.1). Catalysed by purine-nucleoside phosphorylase: deoD (HPP12_1143).
  L-Asparagine <=> L-Aspartate. L-Asparagine + H2O <=> L-Aspartate + Ammonia (R00485, EC 3.5.1.1). Catalysed by L-asparaginase: ansB (HPP12_0731).
  Ethanol <=> Acetaldehyde. Ethanol + NADP+ <=> Acetaldehyde + NADPH + H+ (R00746, EC 1.1.1.2). Catalysed by alcohol dehydrogenase (NADP+): HPP12_1069.
  L-Leucine <=> 4-Methyl-2-oxopentanoate. L-Leucine + 2-Oxoglutarate <=> 4-Methyl-2-oxopentanoate + L-Glutamate (R01090, EC 2.6.1.42). Catalysed by branched-chain amino acid aminotransferase: ilvE.
  beta-D-Glucose <=> beta-D-Glucose 6-phosphate. ATP + beta-D-Glucose <=> ADP + beta-D-Glucose 6-phosphate (R01600, EC 2.7.1.2). Catalysed by glucokinase: glk.
  Apo-[acyl-carrier protein] <=> Acyl-carrier protein. CoA + Apo-[acyl-carrier protein] <=> Adenosine 3',5'-bisphosphate + Acyl-carrier protein (R01625, EC 2.7.8.7). Catalysed by holo-[acyl-carrier protein] synthase: acpS (HPP12_0814).
  alpha-D-Glucose <=> alpha-D-Glucose 6-phosphate. ATP + alpha-D-Glucose <=> ADP + alpha-D-Glucose 6-phosphate (R01786, EC 2.7.1.2). Catalysed by glucokinase: glk.
  5-Phosphoribosylamine <=> 5'-Phosphoribosylglycinamide. ATP + 5-Phosphoribosylamine + Glycine <=> ADP + Orthophosphate + 5'-Phosphoribosylglycinamide (R04144, EC 6.3.4.13). Catalysed by phosphoribosylamine---glycine ligase: purD (HPP12_1183).
  1-(5'-Phosphoribosyl)-5-amino-4-(N-succinocarboxamide)-imidazole <=> 1-(5'-Phosphoribosyl)-5-amino-4-imidazolecarboxamide. 1-(5'-Phosphoribosyl)-5-amino-4-(N-succinocarboxamide)-imidazole <=> Fumarate + 1-(5'-Phosphoribosyl)-5-amino-4-imidazolecarboxamide (R04559, EC 4.3.2.2). Catalysed by adenylosuccinate lyase: purB (HPP12_1077).
  2-Octaprenyl-6-methoxy-1,4-benzoquinone <=> 2-Octaprenyl-3-methyl-6-methoxy-1,4-benzoquinone. 2-Octaprenyl-6-methoxy-1,4-benzoquinone + S-Adenosyl-L-methionine <=> 2-Octaprenyl-3-methyl-6-methoxy-1,4-benzoquinone + S-Adenosyl-L-homocysteine (R04990). Catalysed by demethylmenaquinone methyltransferase / 2-methoxy-6-polyprenyl-1,4-benzoquinol methylase: ubiE.
  UDP-glucose <=> D-Glucose 1-phosphate. UTP + D-Glucose 1-phosphate <=> Diphosphate + UDP-glucose (R00289, EC 2.7.7.9). Catalysed by UTP--glucose-1-phosphate uridylyltransferase: galU (HPP12_0659).

Other genes on the map:
  plsX (HPP12_0202): fatty acid/phospholipid synthesis protein [K03621; EC 2.3.1.274]
  HPP12_0767: carbon-nitrogen hydrolase [K12251; EC 3.5.1.53]

Modules complete in this genome:
  Cysteine biosynthesis, serine => cysteine (M00021)
  Shikimate pathway, phosphoenolpyruvate + erythrose-4P => chorismate (M00022)
  Tryptophan biosynthesis, chorismate => tryptophan (M00023)
  Threonine biosynthesis, aspartate => homoserine => threonine (M00018)
  Heme biosynthesis, plants and bacteria, glutamate => heme (M00121)
